Pyruvate metabolism in Escherichia coli Jurua 18 11
Subsystem of AGORA2 Escherichia coli Jurua 18 11, a genome-scale metabolic model of Escherichia coli Jurua 18 11, version 2.01. It holds 34 reactions and 69 genes.

- (3S)-citramalyl-CoA(5-) ⇌ H2O + itaconyl-CoA(5-) in the cytosol. L-Citramalyl-CoA hydro-lyase, encoded by ECJURUA1811_RS20855.
- Aminoacetaldehyde + H2O + NAD+ ⇌ Glycine + 2 H+ + NADH in the cytosol. aldehyde dehydrogenase (aminoacetaldehyde, nad[c]) (EC 1.2.1.3), encoded by WP_001075711.1 or WP_000153502.1 or WP_000115944.1 or WP_000183978.1.
- (R)-Acetoin ⇌ (S)-Acetoin in the cytosol. (R)-Acetoin racemase, encoded by WP_000816280.1 or ECJURUA1811_RS18410.
- CO2 + NADH + Succinyl-CoA → 2-Oxoglutarate + CoA + NAD+ in the cytosol. 2-Oxogluterate synthase (EC 1.2.4.2, 1.8.1.4, 2.3.1.61), encoded by ECJURUA1811_RS03960 or ECJURUA1811_RS03965.
- D-Glyceraldehyde + H+ + NADH ⇌ Glycerol + NAD+ in the cytosol. alcohol dehydrogenase (glycerol) (EC 1.1.1.1), encoded by WP_000737352.1 or ECJURUA1811_RS08200 or ECJURUA1811_RS02120 or ECJURUA1811_RS07085 or WP_000855625.1 or ECJURUA1811_RS20060 or ECJURUA1811_RS23965.
- H2O + (S)-lactaldehyde + NAD+ → 2 H+ + L-lactate + NADH in the cytosol. Lactaldehyde Dehydrogenase (EC 1.2.1.22), encoded by ECJURUA1811_RS20055 or ECJURUA1811_RS07830.
- L-lactate → Acetaldehyde + Formate in the cytosol. S lactate acetaldehyde lyase formate forming, encoded by ECJURUA1811_RS24485.
- Acetaldehyde + CoA + NAD+ ⇌ Acetyl-CoA + H+ + NADH in the cytosol. acetaldehyde dehydrogenase (acetylating) (EC 1.2.1.10), encoded by ECJURUA1811_RS07085 or WP_000044302.1 or ECJURUA1811_RS13340.
- Acetyl-CoA + Carboxybiotin-carboxyl-carrier protein → Holocarboxylase (biotin covalent bound to Lys residue of apoC) + Malonyl-CoA in the cytosol. Acetyl-CoA:carbon-dioxide ligase (ADP-forming) (EC 6.4.1.2), encoded by ECJURUA1811_RS12750 and ECJURUA1811_RS00595.
- Acetyl-CoA + CO2 + Reduced ferredoxin ⇌ CoA + Oxidized ferredoxin + H+ + Pyruvate in the cytosol. Pyruvate-flavodoxin oxidoreductase (EC 1.2.7.-) (EC 1.2.7.1), encoded by ECJURUA1811_RS07670.
- 2-Oxobutanoate + H+ + Pyruvate → (S)-2-Aceto-2-hydroxybutanoate + CO2 in the cytosol. 2-aceto-2-hydroxybutanoate synthase (EC 2.2.1.6), encoded by WP_000168480.1.
- Propanal + Pyruvate ⇌ 4-Hydroxy-2-oxohexanoate in the cytosol. 4-hydroxy-2-oxohexanoate pyruvate-lyase (propanal-forming), encoded by ECJURUA1811_RS02250 or WP_001013499.1.
- D-lactate + NAD+ ⇌ H+ + NADH + Pyruvate in the cytosol. D-Lactate Dehydrogenase (EC 1.1.1.28), encoded by (ECJURUA1811_RS07685 or ECJURUA1811_RS11820 or WP_000097369.1) or (ECJURUA1811_RS07685 or WP_000097369.1 or ECJURUA1811_RS11820).
- CoA + Pyruvate → Acetyl-CoA + Formate in the cytosol. pyruvate formate lyase (EC 2.3.1.54), encoded by (ECJURUA1811_RS04805 or ECJURUA1811_RS22240 or ECJURUA1811_RS17145 or ECJURUA1811_RS05435) or (ECJURUA1811_RS05215 or ECJURUA1811_RS22245 or ECJURUA1811_RS04810).
- Acetyl-CoA + phosphate ⇌ Acetyl phosphate + CoA in the cytosol. phosphotransacetylase (EC 2.3.1.8), encoded by WP_000582978.1 or ECJURUA1811_RS12655 or WP_000086722.1.
- Acetate + ATP ⇌ Acetyl phosphate + ADP in the cytosol. acetate kinase (EC 2.7.2.1), encoded by (WP_000095707.1 or ECJURUA1811_RS17150 or ECJURUA1811_RS12650) or (ECJURUA1811_RS17150 or WP_001297162.1).
- Acetyl phosphate + H2O → Acetate + H+ + phosphate in the cytosol. acylphosphatase (2) (EC 3.6.1.7), encoded by ECJURUA1811_RS05775.
- Acetate + Diphosphate → Acetyl phosphate + phosphate in the cytosol. Pyrophosphate:acetate phosphotransferase, encoded by ECJURUA1811_RS02110 or WP_000855388.1 or WP_000661649.1 or ECJURUA1811_RS03055.
- Formate + H+ → CO2 + Hydrogen in the cytosol. Formate-hydrogen lyase (EC 1.2.1.2, 1.12.1.2), no gene assigned.
- H2O + Pyruvate + Ubiquinone-8 → Acetate + CO2 + Ubiquinol-8 in the cytosol. pyruvate oxidase (EC 1.2.2.2), encoded by ECJURUA1811_RS05055.
- H+ + O2 + phosphate + Pyruvate → Acetyl phosphate + CO2 + Hydrogen peroxide in the cytosol. pyruvate oxidase (EC 1.2.3.3), encoded by WP_000815362.1.
- 2 Ferricytochrome c + L-lactate → 2 Ferrocytochrome C + 2 H+ + Pyruvate in the cytosol. L-Lactate dehydrogenase, irreversible, encoded by ECJURUA1811_RS20175.
- L-lactate + Ubiquinone-8 → Pyruvate + Ubiquinol-8 in the cytosol. L-Lactate dehydrogenase (ubiquinone) (EC 1.1.2.3), encoded by ECJURUA1811_RS20175.
- L-lactate + Menaquinone 8 → Menaquinol 8 + Pyruvate in the cytosol. L-Lactate dehydrogenase (menaquinone) (EC 1.1.2.3), encoded by ECJURUA1811_RS20175.
- glycolaldehyde + H+ + NADH ⇌ 1,2-Ethanediol + NAD+ in the cytosol. Lactaldehyde reductase (glycolaldehyde), encoded by ECJURUA1811_RS15300 or WP_000013588.1.
- L-malate + NADP+ → CO2 + NADPH + Pyruvate in the cytosol. Malic Enzyme (NADP) (EC 1.1.1.40), encoded by WP_000342642.1 or ECJURUA1811_RS13380.
- glycerone + Phosphoenolpyruvate → Dihydroxyacetone phosphate + Pyruvate in the cytosol. Dihydroxyacetone phosphotransferase (EC 2.7.1.121), encoded by ECJURUA1811_RS06865 or ECJURUA1811_RS06865 or ECJURUA1811_RS06865 or ECJURUA1811_RS06870 or ECJURUA1811_RS06865 or ECJURUA1811_RS06875.
- Dihydroxyacetone phosphate → methylglyoxal + phosphate in the cytosol. Methylglyoxal Synthase (EC 4.2.3.3), encoded by WP_000424181.1 or ECJURUA1811_RS05745.
- Reduced glutathione + methylglyoxal → (R)-S-lactoylglutathionate(1-) in the cytosol. Lactoylglutathione Lyase (EC 4.4.1.5), encoded by WP_001237796.1 or ECJURUA1811_RS08800.
- H2O + (R)-S-lactoylglutathionate(1-) → Reduced glutathione + H+ + D-lactate in the cytosol. Hydroxyacylglutathione Hydrolase (EC 3.1.2.6), encoded by WP_001052750.1 or ECJURUA1811_RS01680.
- 2 Ferricytochrome c + D-lactate → 2 Ferrocytochrome C + 2 H+ + Pyruvate in the cytosol. D-Lactate dehydrogenase irreversible (EC 1.1.2.4, 1.1.2.5), encoded by ECJURUA1811_RS07685 or ECJURUA1811_RS11820 or WP_000097369.1.
- D-lactate + Ubiquinone-8 → Pyruvate + Ubiquinol-8 in the cytosol. D-lactate dehydrogenase (EC 1.1.2.4), encoded by ECJURUA1811_RS07685 or ECJURUA1811_RS11820 or WP_000097369.1.
- CO2 + H2O + Phosphoenolpyruvate → H+ + Oxaloacetate + phosphate in the cytosol. phosphoenolpyruvate carboxylase (EC 4.1.1.31), encoded by ECJURUA1811_RS22265 or WP_001005579.1.
- Oxaloacetate + Diphosphate → CO2 + Phosphoenolpyruvate + phosphate in the cytosol. Pyrophosphate:oxaloacetate carboxy-lyase (transphosphorylating), encoded by WP_000122080.1 or ECJURUA1811_RS16005.